# Cardiolipin Biosynthesis CL(i-13:0/i-15:0/i-19:0/a-25:0) (SMP0058102, PW059027)

Organism: Homo sapiens
Category: Disease

## Summary
Cardiolipin (CL) is an important component of the inner mitochondrial membrane where it constitutes about 20% of the total lipid composition. It is essential for the optimal function of numerous enzymes that are involved in mitochondrial energy metabolism. (Wikipedia) Cardiolipin biosynthesis occurs mainly in the mitochondria, but there also exists an alternative synthesis route for CDP-diacylglycerol that takes place in the endoplasmic reticulum. This second route may supplement this pathway. All membrane-localized enzymes are coloured dark green in the image. First, dihydroxyacetone phosphate (or glycerone phosphate) from glycolysis is used by the cytosolic enzyme glycerol-3-phosphate dehydrogenase [NAD(+)] to synthesize sn-glycerol 3-phosphate. Second, the mitochondrial outer membrane enzyme glycerol-3-phosphate acyltransferase esterifies an acyl-group to the sn-1 position of sn-glycerol 3-phosphate to form 1-acyl-sn-glycerol 3-phosphate (lysophosphatidic acid or LPA). Third, the enzyme 1-acyl-sn-glycerol-3-phosphate acyltransferase converts LPA into phosphatidic acid (PA or 1,2-diacyl-sn-glycerol 3-phosphate) by esterifying an acyl-group to the sn-2 position of the glycerol backbone. PA is then transferred to the inner mitochondrial membrane to continue cardiolipin synthesis. Fourth, magnesium-dependent phosphatidate cytidylyltransferase catalyzes the conversion of PA into CDP-diacylglycerol. Fifth, CDP-diacylglycerol--glycerol-3-phosphate 3-phosphatidyltransferase synthesizes phosphatidylglycerophosphate (PGP). Sixth, phosphatidylglycerophosphatase and protein-tyrosine phosphatase dephosphorylates PGP to form phosphatidylglycerol (PG). Last, cardiolipin synthase catalyzes the synthesis of cardiolipin by transferring a phosphatidyl group from a second CDP-diacylglycerol to PG. It requires a divalent metal cation cofactor. Newly synthesized cardiolipins undergo remodeling, a process carried out by the enzyme tafazzin. A mutated tafazzin gene disrupts this post-synthetic remodeling and causes Barth syndrome (BTHS), an X-linked human disease (PMID: 16973164). BTHS patients seem to lack acyl specificity and consequently, many potential cardiolipin species can exist (PMID: 16226238).

## Reactions
1. NADH + Dihydroxyacetone phosphate + Hydrogen Ion => NAD + Glycerol 3-phosphate; catalyst: Glycerol-3-phosphate dehydrogenase [NAD(+)], cytoplasmic (GPD1)
2. Isotridecanoyl-CoA + Glycerol 3-phosphate => Coenzyme A + LPA(i-13:0/0:0); catalyst: Glycerol-3-phosphate acyltransferase 1, mitochondrial (GPAM)
3. LPA(i-13:0/0:0) + Isopentadecanoyl-CoA => Coenzyme A + PA(i-13:0/i-15:0); catalyst: 1-acyl-sn-glycerol-3-phosphate acyltransferase epsilon (AGPAT5)
4. PA(i-13:0/i-15:0) + Cytidine triphosphate => CDP-DG(i-13:0/i-15:0) + Pyrophosphate; catalyst: Phosphatidate cytidylyltransferase 2 (CDS2); EC 2.7.7.41
5. CDP-DG(i-13:0/i-15:0) + Glycerol 3-phosphate => Cytidine monophosphate + PGP(i-13:0/i-15:0); catalyst: CDP-diacylglycerol--glycerol-3-phosphate 3-phosphatidyltransferase, mitochondrial (PGS1); EC 2.7.8.5
6. Water + PGP(i-13:0/i-15:0) => PG(i-13:0/i-15:0) + Phosphate; catalyst: Phosphatidylglycerophosphatase and protein-tyrosine phosphatase 1 (PTPMT1)
7. PG(i-13:0/i-15:0) + CDP-DG(i-19:0/a-25:0) => Cytidine monophosphate + CL(i-13:0/i-15:0/i-19:0/a-25:0); catalyst: Cardiolipin synthase (CRLS1)

## Linked pathways
Glycolysis via Dihydroxyacetone phosphate

## Proteins
Phosphatidate cytidylyltransferase 2 (CDS2, O95674); Cardiolipin synthase (CRLS1, Q9UJA2); CDP-diacylglycerol--glycerol-3-phosphate 3-phosphatidyltransferase, mitochondrial (PGS1, Q32NB8); Glycerol-3-phosphate acyltransferase 1, mitochondrial (GPAM, Q9HCL2); Glycerol-3-phosphate dehydrogenase [NAD(+)], cytoplasmic (GPD1, P21695); Phosphatidylglycerophosphatase and protein-tyrosine phosphatase 1 (PTPMT1, Q8WUK0); 1-acyl-sn-glycerol-3-phosphate acyltransferase epsilon (AGPAT5, Q9NUQ2)

## Metabolites
CDP-DG(i-13:0/i-15:0); CDP-DG(i-19:0/a-25:0); CL(i-13:0/i-15:0/i-19:0/a-25:0); Coenzyme A; Cytidine monophosphate; Cytidine triphosphate; Dihydroxyacetone phosphate; Glycerol 3-phosphate; Hydrogen Ion; Isopentadecanoyl-CoA; Isotridecanoyl-CoA; LPA(i-13:0/0:0); NAD; NADH; PA(i-13:0/i-15:0); PG(i-13:0/i-15:0); PGP(i-13:0/i-15:0); Phosphate; Pyrophosphate; Water

## References
PMID 16678169, PMID 21173190, PMID 22409430, PMID 18238778, PMID 16460752, PMID 24549054, PMID 7772607, PMID 14702039, PMID 17974005